291645.0 (lanl/friendlyNets): ubiquinol-8 biosynthesis (eukaryotic)
Organism: Bacteroides nordii
3 reactions.
The model file names no subsystems; reactions are grouped by the subsystem or pathway that their identifiers have in BiGG, VMH, KEGG or MetaCyc, so a group may be only a fragment of its pathway.

1. RXN-9277, EC 1.14.13.-
   NADPH + O2 + H+ + 3-Octaprenyl-4-hydroxybenzoate => 3,4-dihydroxy-5-all-trans-octaprenylbenzoate + H2O + NADP  (cytosol)

2. 3-octaprenyl-4,5-dihydroxybenzoate methyltransferase, EC 2.1.1.114
   S-Adenosyl-L-methionine + 3,4-dihydroxy-5-all-trans-octaprenylbenzoate => S-Adenosyl-homocysteine + H+ + 3-(3,7,11,15,19,23-octamethyltetracosa-2,6,10,14,18,22-hexaenyl) -4-hydroxy-5-methoxy-benzoic acid  (cytosol)

3. RXN-9283, EC 4.1.1.-
   3-(3,7,11,15,19,23-octamethyltetracosa-2,6,10,14,18,22-hexaenyl) -4-hydroxy-5-methoxy-benzoic acid + H+ => CO2 + 2-Octaprenyl-6-methoxyphenol  (cytosol)